One subsystem of KBase model GCF_000025565.1, a genome-scale metabolic model of Enterobacter cloacae subsp. cloacae ATCC 13047: 24 reactions and 44 genes.
The model file names no subsystems; reactions are grouped by the subsystem or pathway that their identifiers have in BiGG, VMH, KEGG or MetaCyc, so a group may be only a fragment of its pathway.

reaction | equation | compartment | EC | gene rule | PMID
ATP:oxaloacetate carboxy-lyase (transphosphorylating;phosphoenolpyruvate-forming) | ATP + Oxaloacetate -> ADP + CO2 + Phosphoenolpyruvate | cytosol | 4.1.1.49 | ECL_04766 | -
ATP:pyruvate 2-O-phosphotransferase | ATP + Pyruvate <-> ADP + Phosphoenolpyruvate + H+ | cytosol | 2.7.1.40 | ECL_02362 and ECL_01444 | -
2-phospho-D-glycerate hydro-lyase (phosphoenolpyruvate-forming) | 2-Phospho-D-glycerate <-> H2O + Phosphoenolpyruvate | cytosol | 4.2.1.11 | ECL_00493 and ECL_04113 | -
Salicin 6-phosphate glucohydrolase | H2O + Salicin-6P -> beta-D-Glucose 6-phosphate + Saligenin | cytosol | 3.2.1.86 | ECL_04055 or (ECL_03789 and ECL_04228 and ECL_02907) | -
beta-D-Glucose 6-phosphate ketol-isomerase | beta-D-Glucose 6-phosphate <-> D-fructose-6-phosphate | cytosol | 5.3.1.9 | ECL_00277 | -
ATP:beta-D-glucose 6-phosphotransferase | ATP + beta-D-Glucose <-> ADP + H+ + beta-D-Glucose 6-phosphate | cytosol | 2.7.1.1, 2.7.1.2 | ECL_03726 | -
alpha-D-Glucose 6-phosphate ketol-isomerase | D-glucose-6-phosphate <-> beta-D-Glucose 6-phosphate | cytosol | 5.1.3.15, 5.3.1.9 | ECL_00277 | -
D-Glyceraldehyde-3-phosphate:NAD+ oxidoreductase(phosphorylating) | NAD + Phosphate + Glyceraldehyde3-phosphate <-> NADH + H+ + 1,3-Bisphospho-D-glycerate | cytosol | 1.2.1.12, 1.2.1.59 | ECL_02470 and ECL_01526 and ECL_02081 | -
ATP:3-phospho-D-glycerate 1-phosphotransferase | ATP + 3-Phosphoglycerate <-> ADP + 1,3-Bisphospho-D-glycerate | cytosol | 2.7.2.3 | ECL_04246 | -
3-Phospho-D-glyceroyl phosphate phosphohydrolase | H2O + 1,3-Bisphospho-D-glycerate -> Phosphate + H+ + 3-Phosphoglycerate | cytosol | 3.6.1.7 | ECL_02678 | -
2-Phospho-D-glycerate 2,3-phosphomutase | 2-Phospho-D-glycerate <-> 3-Phosphoglycerate | cytosol | 5.4.2.1, 5.4.2.11, 5.4.2.12 | (ECL_00499 and ECL_00808 and ECL_02982 and ECL_00501) or ECL_00152 | -
(S)-Lactate:NAD+ oxidoreductase | NAD + L-Lactate <-> NADH + Pyruvate + H+ | cytosol | 1.1.1.27 | ECL_00160 | -
pyruvate:thiamin diphosphate acetaldehydetransferase (decarboxylating) | Pyruvate + TPP + H+ -> CO2 + 2-Hydroxyethyl-ThPP | cytosol | 1.2.4.1, 2.2.1.6, 4.1.1.1 | ECL_03728 or (ECL_00034 and ECL_05014 and ECL_00035 and ECL_00875 and ECL_05013 and ECL_00874) or ECL_03126 or ECL_00913 | -
2-(alpha-Hydroxyethyl)thiamine diphosphate:lipoamide | Lipoamide + 2-Hydroxyethyl-ThPP <-> TPP + S-Acetyldihydrolipoamide | cytosol | 1.2.4.1 | ECL_00913 | -
rxn00544 | TPP + Acetaldehyde <-> 2-Hydroxyethyl-ThPP | cytosol | 4.1.1.1 | ECL_03728 | -
acetyl-CoA:enzyme N6-(dihydrolipoyl)lysine S-acetyltransferase | Acetyl-CoA + Dihydrolipoamide <-> CoA + S-Acetyldihydrolipoamide | cytosol | 2.3.1.12 | ECL_00914 | -
D-glyceraldehyde-3-phosphate aldose-ketose-isomerase | Glyceraldehyde3-phosphate <-> Glycerone-phosphate | cytosol | 5.3.1.1 | ECL_05057 | -
glycogen synthase (ADPGlc) | ADPglucose + glycogen(n-1) <-> ADP + Glycogen | cytosol | 2.4.1.21 | ECL_04791 | -
Arbutin 6-phosphate glucohydrolase | H2O + Arbutin-6P -> Quinol + beta-D-Glucose 6-phosphate | cytosol | 3.2.1.86 | ECL_04055 or (ECL_03789 and ECL_04228 and ECL_02907) | -
Ethanol:NAD+ oxidoreductase | NAD + Ethanol <-> NADH + H+ + Acetaldehyde | cytosol | 1.1.1.1, 1.1.1.71 | ECL_04598 and ECL_01908 and ECL_00006 and ECL_01635 and ECL_01998 | -
Acetaldehyde:NAD+ oxidoreductase | H2O + NAD + Acetaldehyde -> NADH + Acetate + 2 H+ | cytosol | 1.2.1.3, 1.2.1.5 | ECL_00728 and ECL_04253 | -
Acetate:CoA ligase (AMP-forming) | ATP + CoA + Acetate <-> PPi + AMP + Acetyl-CoA + H+ | cytosol | 6.2.1.1 | ECL_00330 | -
alpha-D-Glucose 1-phosphate 1,6-phosphomutase | Glucose-1-phosphate <-> D-glucose-6-phosphate | cytosol | 5.4.2.2, 5.4.2.5 | ECL_03027 | -
D-glucose 1-epimerase | D-Glucose <-> beta-D-Glucose | cytosol | 5.1.3.3 | ECL_02981 | -

Subsystem: Glycolysis / Gluconeogenesis